SRR9222409.asm1 (Gibbons-Lab/2021_microbiome_course_data): Alternate Carbon and Nitrogen source, Amines and Polyamines Metabolism
Organism: an organism or community that the file does not name
7 reactions and 2 genes.
The model file names no subsystems; reactions are grouped by the subsystem or pathway that their identifiers have in BiGG, VMH, KEGG or MetaCyc, so a group may be only a fragment of its pathway.

reaction | equation | compartment | EC | gene rule | PMID
BETALDHy: Betaine-aldehyde dehydrogenase | Betaine aldehyde + H2O + NADP+ => Glycine betaine + 2 H+ + NADPH | cytosol | 1.2.1.8 | k141_83_163 | -
CHOLSH: CHOLINE-SULFATASE-RXN | Choline sulfate + H2O => Choline + H+ + Sulfate | cytosol | 3.1.6.6 | k141_0_139 | -
CRNDH: Carnitine 3 dehydrogenase | L-Carnitine + NAD+ => 3 dehydrocarnitine + H+ + NADH | cytosol | - | - | -
OCOAT4: 3 oxoacid CoA transferase  Succinyl CoA dehydrocarnitine | 3 dehydrocarnitine + Succinyl-CoA => 3 dehydrocarnitine coenzyme A + Succinate | cytosol | - | - | -
GLYBACT1r: Glycine betaine CoA C acetyltransferase | CoA + 3 dehydrocarnitine coenzyme A <=> Acetyl-CoA + Glycine betaine coenzyme A | cytosol | - | - | -
GLYBCOAT: Glycine betaine CoA thioesterase | Glycine betaine coenzyme A + H2O => CoA + Glycine betaine + H+ | cytosol | - | - | -
GGGABADxr: Gamma glutamyl gamma aminobutyric acid dehydrogenase | Gamma-glutamyl-gamma-butyraldehyde + H2O + NAD+ <=> Gamma-glutamyl-gamma aminobutyric acid + 2 H+ + NADH | cytosol | - | - | -

Genes: k141_83_163, k141_0_139